Oryza_sativa_SEED_model (dengxiao01/model_contorl): Vitamin B6 metabolism
Organism: Oryza sativa
14 reactions and 3 genes.
The model file names no subsystems; reactions are grouped by the subsystem or pathway that their identifiers have in BiGG, VMH, KEGG or MetaCyc, so a group may be only a fragment of its pathway.

1. Pyridoxine:NADP+ 4-oxidoreductase (rxn01249_c0), EC 1.1.1.65
   NADP + Pyridoxol <-> NADPH + H+ + Pyridoxal  (cytosol_0)
   Genes: LOC_Os10g37330.1

2. pyridoxal-5'-phosphate phosphohydrolase (rxn00123_c0), EC 3.1.3.74
   H2O + Pyridoxal phosphate <-> Phosphate + Pyridoxal  (cytosol_0)
   Genes: unknown gene

3. ATP:pyridoxal 5'-phosphotransferase (rxn00124_c0), EC 2.7.1.35
   ATP + Pyridoxal -> ADP + Pyridoxal phosphate + H+  (cytosol_0)
   Genes: LOC_Os12g40830.1

4. Pyridoxamine:pyruvate aminotransferase (rxn01253_c0), EC 2.6.1.30
   Pyruvate + PM <-> L-Alanine + Pyridoxal  (cytosol_0)
   Genes: unknown gene

5. Pyridoxine:NADP+ 4-oxidoreductase (rxn01249_d0), EC 1.1.1.65
   NADP + Pyridoxol <-> NADPH + H+ + Pyridoxal  (stroma_0)
   Genes: LOC_Os10g37330.1

6. ATP:pyridoxal 5'-phosphotransferase (rxn00124_d0), EC 2.7.1.35
   ATP + Pyridoxal -> ADP + Pyridoxal phosphate + H+  (stroma_0)
   Genes: LOC_Os12g40830.1

7. ATP pyridoxine 5 phosphotransferase (rxn01396_c0), EC 2.7.1.-, 2.7.1.35
   ATP + Pyridoxol -> ADP + H+ + Pyridoxine phosphate  (cytosol_0)
   Genes: LOC_Os12g40830.1

8. Pyridoxine 5-phosphate:oxygen oxidoreductase (deaminating) (rxn00209_c0), EC 1.4.3.5
   O2 + Pyridoxine phosphate -> Pyridoxal phosphate + H2O2  (cytosol_0)
   Genes: LOC_Os10g23120.1

9. ATP pyridoxine 5 phosphotransferase d0 (rxn01396_d0), EC 2.7.1.-, 2.7.1.35
   ATP + Pyridoxol -> ADP + H+ + Pyridoxine phosphate  (stroma_0)
   Genes: LOC_Os12g40830.1

10. Pyridoxine 5-phosphate:oxygen oxidoreductase (deaminating) (rxn00209_d0), EC 1.4.3.5
   O2 + Pyridoxine phosphate -> Pyridoxal phosphate + H2O2  (stroma_0)
   Genes: LOC_Os10g23120.1

11. ATP:pyridoxal 5'-phosphotransferase (rxn01807_c0), EC 2.7.1.35
   ATP + PM -> ADP + H+ + Pyridoxamine phosphate  (cytosol_0)
   Genes: LOC_Os12g40830.1

12. Pyridoxamine-5'-phosphate:oxygen oxidoreductase (deaminating) (rxn00208_c0), EC 1.4.3.5
   H2O + O2 + Pyridoxamine phosphate -> NH3 + Pyridoxal phosphate + H2O2  (cytosol_0)
   Genes: LOC_Os10g23120.1

13. ATP:pyridoxal 5'-phosphotransferase (rxn01807_d0), EC 2.7.1.35
   ATP + PM -> ADP + H+ + Pyridoxamine phosphate  (stroma_0)
   Genes: LOC_Os12g40830.1

14. Pyridoxamine-5'-phosphate:oxygen oxidoreductase (deaminating) (rxn00208_d0), EC 1.4.3.5
   H2O + O2 + Pyridoxamine phosphate -> NH3 + Pyridoxal phosphate + H2O2  (stroma_0)
   Genes: LOC_Os10g23120.1